One subsystem of GCA_900475675.1 (dienerlab/2026_strain_course), a genome-scale metabolic model of an organism or community that the file does not name: 7 reactions and 3 genes.

reaction | equation | compartment | EC | gene rule | PMID
sn-Glycerol-3-phosphate:NAD+ 2-oxidoreductase | H+ + NADH + Glycerone-phosphate -> NAD + Glycerol-3-phosphate | cytosol | 1.1.1.94 | LS483403_1_1616 | -
sn-Glycerol-3-phosphate:NADP+ 2-oxidoreductase | H+ + NADPH + Glycerone-phosphate -> NADP + Glycerol-3-phosphate | cytosol | 1.1.1.94 | LS483403_1_1616 | -
alpha-D-Glucose 1-phosphate 1,6-phosphomutase | Glucose-1-phosphate <-> D-glucose-6-phosphate | cytosol | 5.4.2.2 | LS483403_1_834 | -
D-Ribose 1,5-phosphomutase | Ribose 1-phosphate <-> ribose-5-phosphate | cytosol | 5.4.2.7 | LS483403_1_657 or LS483403_1_834 | -
alpha-D-Hexose 1-phosphate 1,6-phosphomutase | alpha-D-Hexose 1-phosphate <-> alpha-D-Hexose 6-phosphate | cytosol | 5.4.2.2 | LS483403_1_834 | -
alpha-D-glucose 1,6-phosphomutase | Glucose-1-phosphate <-> beta-D-Glucose 6-phosphate | cytosol | 5.4.2.2 | LS483403_1_834 | -
D-Ribose 1,5-phosphomutase | Ribose 1-phosphate <-> alpha-D-Ribose 5-phosphate | cytosol | 5.4.2.7 | LS483403_1_657 or LS483403_1_834 | -

Subsystem: glucosylglycerol biosynthesis